Exchange and demand reactions in an organism or community that the file does not name
Subsystem of SRR9222050.asm1 (Gibbons-Lab/2021_microbiome_course_data), a genome-scale metabolic model of an organism or community that the file does not name. It holds 225 reactions.

Boundary reactions, cytosol, leaves the system: 2-Octaprenyl-6-hydroxyphenol; Lipoate (protein bound); (2R,4S)-2-methyl-2,3,3,4-tetrahydroxytetrahydrofuran.
Boundary reactions, extracellular space, both ways: (S)-Propane-1,2-diol; 1,4-alpha-D-glucan; 2,5-diketo-D-gluconate; 2 Hydroxymethyl phenol; 2 methylpropanoic acid; 2-Phosphoglycolate; 3-Methylbutanoic acid; 3 methylbutanoic acid; 4-Aminobutanoate; 4-Amino-5-hydroxymethyl-2-methylpyrimidine; 4-Hydroxy-benzyl alcohol; 4-Hydroxybenzoate; Trans 4 Hydroxy L proline; 5'-deoxyribose; L-alanine-L-glutamate; L-Cysteate; 4-aminobenzoate-glutamate; L Arabinitol; Acetaldehyde; N-Acetyl-D-glucosamine; N-Acetyl-L-glutamate; N-Acetyl-D-mannosamine; R Acetoin; Acetamide; Adenine; Beta-Alanine; Ala L asp L; Ala L glu L; Ala-L-Thr-L; D-Alanine; L-Alanine; Ala-Gln; Ala-His; Ala-Leu; D-Alanyl-D-alanine; L-alanylglycine; D-Allose; N-Acetyl-D-glucosamine(anhydrous)N-Acetylmuramic acid; L-Arabinose; Arbutin; L-Arginine; L-Ascorbate; L-Asparagine; L-Aspartate; Biotin; Butyrate (n-C4:0); Benzoate; Benzaldehyde; Benzyl alcohol; Calcium; L-Carnosine; Cellobiose; Cys Gly; Choline; Choline sulfate; N,N'-diacetylchitobiose; Citrate; Chloride; Carboxymycobactin T (R=8 carbon, final carbon is carboxyl group); CO2; Coenzyme A; Co2+; L-Carnitine; Copper; L-Cysteine; Diacetylchitobiose; Dextrin; Deoxyribose; Enterochelin; Fe2+; Iron (Fe3+); Fe(III)dicitrate; Ferrypyoverdine P putida KT2440 specific; Fe-enterobactin; Folate; Formate; D-Fructose; Sn-Glycero-3-phosphoethanolamine; Beta D-Galactose; D-Galactose; Galactitol; D-Glucosamine; Glycolaldehyde; D-Glucose; Alpha D-glucose; L-Glutamine; L-Glutamate; Gly asn L; Gly asp L; Gly-Cys; Glycine; Gly-Gln; Gly glu L; Gly-Leu; Gly-Met; Gly-Phe; Gly pro L C7H12N2O3; Gly-Tyr; D-Glyceraldehyde; Glycine betaine; Glycerol 2-phosphate; Glycerol 3-phosphate; Glycerol; Glycine-glycine-glutamine tripeptide; Reduced glutathione; Guanine; Hydrogen; H2O; Hydrogen sulfide; H+; Bicarbonate; L-Histidine; Hydroquinone; Hexanoate (n-C6:0); Hypoxanthine; Isobutanol; L-Isoleucine; Myo-Inositol; Iron bound extracellular staphyloferrin A; Iron bound extracellular staphyloferrin B; Potassium; Lactose; L-Leucine; Lipoate; Laminaribiose; L-Lysine; Lysine-glutamine-glycine tripeptide; Alpha Methyl D glucoside; D-Malate; L-Malate; Maltose; Maltoheptaose; Maltohexaose; Maltotriose; Maltotetraose; D-Mannose; 2(alpha-D-Mannosyl)-D-glycerate; Beta Methylglucoside; Melibiose; Methanol; Met L ala L C8H16N2O3S; D-Methionine; L-Methionine; L methionine R oxide; L Methionine S oxide; L-methionine-R-sulfoxide; L-Methionine Sulfoxide; Magnesium; Manganese; D-Mannitol.
Boundary reactions, extracellular space, both ways: Molybdate; Methanesulfonate; Nicotinamide; Ammonium; Nitrite; Nitrate; O2; Octadecenoate (n-C18:1); L Ornithine; Ornithine; Oxalate; Phenylacetaldehyde; Phenylethyl alcohol; Phenethylamine; L-Phenylalanine; Protoheme; Phosphate; (R)-Pantothenate; Propanoyl phosphate; Diphosphate; 1-Propanol; L-Proline; Proline-histidine-glutamine tripeptide; O-Phospho-L-serine; Putrescine; Pyoverdine P putida specific; Raffinose; D-Ribose; Riboflavin C17H20N4O6; L-Rhamnose; Sulfur; Salicylate; Salmochelin-S4; Salmochelin-S4-Fe-III; Salicin; D-Sorbitol; Selenate; D-Serine; L-Serine; Serine-glutamine-glycine tripeptide; Selenite; Sulfite; Sulfate; Spermidine; Staphyloferrin A; Staphyloferrin B; Succinate; Sucrose; D-Tagatose; L-tartrate; Taurine; Tetrathionate; Tagatose; Thiamin; L-Threonine; Trehalose; L-Tryptophan; Thiosulfate; L-Tyrosine; Undecaprenyl diphosphate; Undecaprenyl phosphate; UMP; Uracil; Urate; Urea; Uridine; L-Valine; Xanthine; Xylotriose; D-Xylose; Xylobiose; Zinc.